One subsystem of AGORA 1.03 Streptococcus constellatus subsp. constellatus SK53, a genome-scale metabolic model of Streptococcus constellatus subsp. constellatus SK53: 11 reactions and 10 genes.

1. L-Arogenate hydro-lyase, EC 4.2.1.51, 4.2.1.91
   L-Arogenate + proton => carbon dioxide + Water + L-phenylalanine  (cytosol)
   Genes: g.24158.CDS.586

2. Phenylalanine Transaminase, EC 2.6.1.1, 2.6.1.5, 2.6.1.57
   2-Oxoglutarate + L-phenylalanine <=> L-glutamate(1-) + keto-phenylpyruvate  (cytosol)
   Genes: g.24158.CDS.1343

3. L-Phenylalanine Carboxy-Lyase, EC 4.1.1.28, 4.1.1.53
   proton + L-phenylalanine => carbon dioxide + 2-phenylethanaminium  (cytosol)
   Genes: g.24158.CDS.920

4. chorismate synthase, EC 4.2.3.5
   5-O-(1-Carboxyvinyl)-3-phosphoshikimate => chorismate + hydrogenphosphate  (cytosol)
   Genes: g.24158.CDS.234

5. 3-deoxy-D-arabino-heptulosonate 7-phosphate synthetase, EC 2.5.1.54
   D-Erythrose 4-phosphate + Water + Phosphoenolpyruvate => 2-Dehydro-3-deoxy-D-arabino-heptonate 7-phosphate + hydrogenphosphate  (cytosol)
   Genes: g.24158.CDS.1379 and unknown genes

6. 3-dehydroquinate synthase, EC 4.2.3.4
   2-Dehydro-3-deoxy-D-arabino-heptonate 7-phosphate => 3-Dehydroquinate + hydrogenphosphate  (cytosol)
   Genes: g.24158.CDS.336

7. 3-dehydroquinate dehydratase, irreversible, EC 4.2.1.10
   3-Dehydroquinate => 3-Dehydroshikimate + Water  (cytosol)
   Genes: g.24158.CDS.269

8. shikimate dehydrogenase, EC 1.1.1.25, 1.1.1.282
   3-Dehydroshikimate + proton + Nicotinamide adenine dinucleotide phosphate - reduced <=> Nicotinamide adenine dinucleotide phosphate + Shikimate  (cytosol)
   Genes: g.24158.CDS.410

9. shikimate kinase, EC 2.7.1.71
   ATP + Shikimate => ADP + proton + Shikimate 5-phosphate  (cytosol)
   Genes: g.24158.CDS.75

10. L-arogenate:2-oxoglutarate aminotransferase
   L-Arogenate + Oxaloacetate <=> L-aspartate(1-) + Prephenate  (cytosol)
   Genes: g.24158.CDS.1343

11. prephenate dehydratase, EC 4.2.1.51, 4.2.1.91
   proton + Prephenate => carbon dioxide + Water + keto-phenylpyruvate  (cytosol)
   Genes: g.24158.CDS.750 or g.24158.CDS.586

Subsystem: Phenylalanine metabolism